Exchange and demand reactions in Bacteroides sp.
Subsystem of Bacteroides sp. 3_1_23 (cgj-tang/MAMBO_MCMC_run), a genome-scale metabolic model of Bacteroides sp.. It holds 86 reactions.

Boundary reactions, extracellular, both ways: 2-Oxobutanoate; 4-hydroxybenzoate; acetate; N-acetyl-D-glucosamine; Adenosine; Adenosylcobalamin; L-alanine; L-arabinose; L-argininium(1+); L-asparagine; Biotin; calcium(2+); Cob(I)alamin; Citrate; Chloride; Co2+; Cu2+; Cytidine; 2-deoxyadenosine; Deoxycytidine; laurate; Deoxyguanosine; Fe2+; Fe3+; Formate; Guanosine; proton; Hydrogen; Water; Hexadecanoate (n-C16:0); Indole; potassium; L-leucine; L-lysinium(1+); L-methionine; magnesium; Mn2+; Sodium; Nicotinate; Nitrite; octadecanoate (n-C18:0); Protoheme; hydrogenphosphate; L-proline; Putrescine; L-Rhamnose; L-serine; sulfate; Spermidine; L-threonine; Thymidine; tetradecanoate (n-C14:0); uracil; Uridine; L-valine; Xanthine; aldehydo-D-xylose; Zinc.

Boundary reactions, extracellular, leaves the system: Arsenobetaine; Cob(II)alamin; Cadmium; N,N-diacetylchitobiose; carbon dioxide; chromate; crotonobetaine; Deoxyinosine; Deoxyuridine; galactitol; D-Galacturonate; gamma-butyrobetaine; glycolaldehyde; D-glucuronate; glycine betaine; Hg2+; Inosine; Isobutyrate, 2-Methylpropanoate; (R)-lactate; (S)-lactate; L-methionyl-L-alanine; Ammonium; O2; propionate; Diphosphate; Succinate; Urea.

Boundary reactions, cytosol, leaves the system: Produced biomass.